One subsystem of Model Exported from COBRA Toolbox (lzh0321/dMORP-different-pH), a genome-scale metabolic model of an organism or community that the file does not name: 1529 reactions and 554 genes (part 3 of 11).

- (R)-3-Hydroxydodecanoyl-ACP [cytoplasm] + NADP [cytoplasm] + 0.0206927 prot-A0A8B4BQ30 [unknownCompartment3] => 3-Oxododecanoyl-ACP [cytoplasm] + H+ [cytoplasm] + NADPH [cytoplasm]. (3R)-3-Hydroxydodecanoyl-[acyl-carrier-protein]:NADP+ oxidoreductase, encoded by SAMN02745208_00064.
- 3-Oxododecanoyl-ACP [cytoplasm] + H+ [cytoplasm] + NADPH [cytoplasm] + 0.0218491 prot-A0A8B4BW44 [unknownCompartment3] => (R)-3-Hydroxydodecanoyl-ACP [cytoplasm] + NADP [cytoplasm]. (3R)-3-Hydroxydodecanoyl-[acyl-carrier-protein]:NADP+ oxidoreductase (reversible), encoded by SAMN02745208_02251.
- (R)-3-Hydroxydodecanoyl-ACP [cytoplasm] + NADP [cytoplasm] + 0.0218491 prot-A0A8B4BW44 [unknownCompartment3] => 3-Oxododecanoyl-ACP [cytoplasm] + H+ [cytoplasm] + NADPH [cytoplasm]. (3R)-3-Hydroxydodecanoyl-[acyl-carrier-protein]:NADP+ oxidoreductase, encoded by SAMN02745208_02251.
- 3-Oxododecanoyl-ACP [cytoplasm] + H+ [cytoplasm] + NADPH [cytoplasm] + 0.0221634 prot-A0A8B4C137 [unknownCompartment3] => (R)-3-Hydroxydodecanoyl-ACP [cytoplasm] + NADP [cytoplasm]. (3R)-3-Hydroxydodecanoyl-[acyl-carrier-protein]:NADP+ oxidoreductase (reversible), encoded by SAMN02745208_02970.
- (R)-3-Hydroxydodecanoyl-ACP [cytoplasm] + NADP [cytoplasm] + 0.0221634 prot-A0A8B4C137 [unknownCompartment3] => 3-Oxododecanoyl-ACP [cytoplasm] + H+ [cytoplasm] + NADPH [cytoplasm]. (3R)-3-Hydroxydodecanoyl-[acyl-carrier-protein]:NADP+ oxidoreductase, encoded by SAMN02745208_02970.
- 3-Oxododecanoyl-ACP [cytoplasm] + H+ [cytoplasm] + NADPH [cytoplasm] + 0.0226622 prot-A0A8B4BTS2 [unknownCompartment3] => (R)-3-Hydroxydodecanoyl-ACP [cytoplasm] + NADP [cytoplasm]. (3R)-3-Hydroxydodecanoyl-[acyl-carrier-protein]:NADP+ oxidoreductase (reversible), encoded by SAMN02745208_00448.
- (R)-3-Hydroxydodecanoyl-ACP [cytoplasm] + NADP [cytoplasm] + 0.0226622 prot-A0A8B4BTS2 [unknownCompartment3] => 3-Oxododecanoyl-ACP [cytoplasm] + H+ [cytoplasm] + NADPH [cytoplasm]. (3R)-3-Hydroxydodecanoyl-[acyl-carrier-protein]:NADP+ oxidoreductase, encoded by SAMN02745208_00448.
- (R)-3-Hydroxydodecanoyl-ACP [cytoplasm] + 0.0897635 prot-A0A8B4BUY0 [unknownCompartment3] => H2O [cytoplasm] + trans-Dodec-2-enoyl-ACP [cytoplasm]. (3R)-3-Hydroxybutanoyl-[acyl-carrier-protein] hydro-lyase, encoded by SAMN02745208_02022.
- H+ [cytoplasm] + NADH [cytoplasm] + trans-Dodec-2-enoyl-ACP [cytoplasm] + 0.0604924 prot-A0A8B4BSM3 [unknownCompartment3] => Dodecanoyl-ACP [cytoplasm] + NAD [cytoplasm]. dodecanoyl-[acp]:NAD+ trans-2-oxidoreductase (reversible), encoded by SAMN02745208_00847.
- Dodecanoyl-ACP [cytoplasm] + NAD [cytoplasm] + 0.0604924 prot-A0A8B4BSM3 [unknownCompartment3] => H+ [cytoplasm] + NADH [cytoplasm] + trans-Dodec-2-enoyl-ACP [cytoplasm]. dodecanoyl-[acp]:NAD+ trans-2-oxidoreductase, encoded by SAMN02745208_00847.
- Dodecanoyl-ACP [cytoplasm] + Malonyl-ACP [cytoplasm] + 41.7529 prot-A0A8B4BZY5 [unknownCompartment3] => 3-Oxotetradecanoyl-ACP [cytoplasm] + ACP [cytoplasm] + CO2 [cytoplasm]. dodecanoyl-[acyl-carrier-protein]:malonyl-[acyl-carrier-protein] C-acyltransferase (decarboxylating), encoded by SAMN02745208_03068.
- 3-Oxotetradecanoyl-ACP [cytoplasm] + H+ [cytoplasm] + NADPH [cytoplasm] + 0.0210924 prot-A0A8B4BUJ7 [unknownCompartment3] => (3R)-3-Hydroxytetradecanoyl-ACP [cytoplasm] + NADP [cytoplasm]. (3R)-3-Hydroxytetradecanoyl-[acyl-carrier-protein]:NADP+ oxidoreductase (reversible), encoded by SAMN02745208_01890.
- (3R)-3-Hydroxytetradecanoyl-ACP [cytoplasm] + NADP [cytoplasm] + 0.0210924 prot-A0A8B4BUJ7 [unknownCompartment3] => 3-Oxotetradecanoyl-ACP [cytoplasm] + H+ [cytoplasm] + NADPH [cytoplasm]. (3R)-3-Hydroxytetradecanoyl-[acyl-carrier-protein]:NADP+ oxidoreductase, encoded by SAMN02745208_01890.
- 3-Oxotetradecanoyl-ACP [cytoplasm] + H+ [cytoplasm] + NADPH [cytoplasm] + 0.0206927 prot-A0A8B4BQ30 [unknownCompartment3] => (3R)-3-Hydroxytetradecanoyl-ACP [cytoplasm] + NADP [cytoplasm]. (3R)-3-Hydroxytetradecanoyl-[acyl-carrier-protein]:NADP+ oxidoreductase (reversible), encoded by SAMN02745208_00064.
- (3R)-3-Hydroxytetradecanoyl-ACP [cytoplasm] + NADP [cytoplasm] + 0.0206927 prot-A0A8B4BQ30 [unknownCompartment3] => 3-Oxotetradecanoyl-ACP [cytoplasm] + H+ [cytoplasm] + NADPH [cytoplasm]. (3R)-3-Hydroxytetradecanoyl-[acyl-carrier-protein]:NADP+ oxidoreductase, encoded by SAMN02745208_00064.
- 3-Oxotetradecanoyl-ACP [cytoplasm] + H+ [cytoplasm] + NADPH [cytoplasm] + 0.0218491 prot-A0A8B4BW44 [unknownCompartment3] => (3R)-3-Hydroxytetradecanoyl-ACP [cytoplasm] + NADP [cytoplasm]. (3R)-3-Hydroxytetradecanoyl-[acyl-carrier-protein]:NADP+ oxidoreductase (reversible), encoded by SAMN02745208_02251.
- (3R)-3-Hydroxytetradecanoyl-ACP [cytoplasm] + NADP [cytoplasm] + 0.0218491 prot-A0A8B4BW44 [unknownCompartment3] => 3-Oxotetradecanoyl-ACP [cytoplasm] + H+ [cytoplasm] + NADPH [cytoplasm]. (3R)-3-Hydroxytetradecanoyl-[acyl-carrier-protein]:NADP+ oxidoreductase, encoded by SAMN02745208_02251.
- 3-Oxotetradecanoyl-ACP [cytoplasm] + H+ [cytoplasm] + NADPH [cytoplasm] + 0.0221634 prot-A0A8B4C137 [unknownCompartment3] => (3R)-3-Hydroxytetradecanoyl-ACP [cytoplasm] + NADP [cytoplasm]. (3R)-3-Hydroxytetradecanoyl-[acyl-carrier-protein]:NADP+ oxidoreductase (reversible), encoded by SAMN02745208_02970.
- (3R)-3-Hydroxytetradecanoyl-ACP [cytoplasm] + NADP [cytoplasm] + 0.0221634 prot-A0A8B4C137 [unknownCompartment3] => 3-Oxotetradecanoyl-ACP [cytoplasm] + H+ [cytoplasm] + NADPH [cytoplasm]. (3R)-3-Hydroxytetradecanoyl-[acyl-carrier-protein]:NADP+ oxidoreductase, encoded by SAMN02745208_02970.
- 3-Oxotetradecanoyl-ACP [cytoplasm] + H+ [cytoplasm] + NADPH [cytoplasm] + 0.0226622 prot-A0A8B4BTS2 [unknownCompartment3] => (3R)-3-Hydroxytetradecanoyl-ACP [cytoplasm] + NADP [cytoplasm]. (3R)-3-Hydroxytetradecanoyl-[acyl-carrier-protein]:NADP+ oxidoreductase (reversible), encoded by SAMN02745208_00448.
- (3R)-3-Hydroxytetradecanoyl-ACP [cytoplasm] + NADP [cytoplasm] + 0.0226622 prot-A0A8B4BTS2 [unknownCompartment3] => 3-Oxotetradecanoyl-ACP [cytoplasm] + H+ [cytoplasm] + NADPH [cytoplasm]. (3R)-3-Hydroxytetradecanoyl-[acyl-carrier-protein]:NADP+ oxidoreductase, encoded by SAMN02745208_00448.
- (3R)-3-Hydroxytetradecanoyl-ACP [cytoplasm] + 0.0897635 prot-A0A8B4BUY0 [unknownCompartment3] => H2O [cytoplasm] + trans-Tetradec-2-enoyl-ACP [cytoplasm]. (3R)-3-Hydroxypalmitoyl-[acyl-carrier-protein] hydro-lyase, encoded by SAMN02745208_02022.
- H+ [cytoplasm] + NADH [cytoplasm] + trans-Tetradec-2-enoyl-ACP [cytoplasm] + 0.0604924 prot-A0A8B4BSM3 [unknownCompartment3] => NAD [cytoplasm] + Tetradecanoyl-ACP [cytoplasm]. tetradecanoyl-[acp]:NAD+ trans-2-oxidoreductase (reversible), encoded by SAMN02745208_00847.
- NAD [cytoplasm] + Tetradecanoyl-ACP [cytoplasm] + 0.0604924 prot-A0A8B4BSM3 [unknownCompartment3] => H+ [cytoplasm] + NADH [cytoplasm] + trans-Tetradec-2-enoyl-ACP [cytoplasm]. tetradecanoyl-[acp]:NAD+ trans-2-oxidoreductase, encoded by SAMN02745208_00847.
- Malonyl-ACP [cytoplasm] + Tetradecanoyl-ACP [cytoplasm] + 417.529 prot-A0A8B4BZY5 [unknownCompartment3] => 3-Oxohexadecanoyl-ACP [cytoplasm] + ACP [cytoplasm] + CO2 [cytoplasm]. Tetradecanoyl-[acyl-carrier protein]:malonyl-[acyl-carrier-protein] C-acyltransferase (decarboxylating), encoded by SAMN02745208_03068.
- 3-Oxohexadecanoyl-ACP [cytoplasm] + H+ [cytoplasm] + NADPH [cytoplasm] + 0.0210924 prot-A0A8B4BUJ7 [unknownCompartment3] => (3R)-3-Hydroxypalmitoyl-ACP [cytoplasm] + NADP [cytoplasm]. (3R)-3-Hydroxypalmitoyl-[acyl-carrier-protein]:NADP+ oxidoreductase (reversible), encoded by SAMN02745208_01890.
- (3R)-3-Hydroxypalmitoyl-ACP [cytoplasm] + NADP [cytoplasm] + 0.0210924 prot-A0A8B4BUJ7 [unknownCompartment3] => 3-Oxohexadecanoyl-ACP [cytoplasm] + H+ [cytoplasm] + NADPH [cytoplasm]. (3R)-3-Hydroxypalmitoyl-[acyl-carrier-protein]:NADP+ oxidoreductase, encoded by SAMN02745208_01890.
- 3-Oxohexadecanoyl-ACP [cytoplasm] + H+ [cytoplasm] + NADPH [cytoplasm] + 0.0206927 prot-A0A8B4BQ30 [unknownCompartment3] => (3R)-3-Hydroxypalmitoyl-ACP [cytoplasm] + NADP [cytoplasm]. (3R)-3-Hydroxypalmitoyl-[acyl-carrier-protein]:NADP+ oxidoreductase (reversible), encoded by SAMN02745208_00064.
- (3R)-3-Hydroxypalmitoyl-ACP [cytoplasm] + NADP [cytoplasm] + 0.0206927 prot-A0A8B4BQ30 [unknownCompartment3] => 3-Oxohexadecanoyl-ACP [cytoplasm] + H+ [cytoplasm] + NADPH [cytoplasm]. (3R)-3-Hydroxypalmitoyl-[acyl-carrier-protein]:NADP+ oxidoreductase, encoded by SAMN02745208_00064.
- 3-Oxohexadecanoyl-ACP [cytoplasm] + H+ [cytoplasm] + NADPH [cytoplasm] + 0.0218491 prot-A0A8B4BW44 [unknownCompartment3] => (3R)-3-Hydroxypalmitoyl-ACP [cytoplasm] + NADP [cytoplasm]. (3R)-3-Hydroxypalmitoyl-[acyl-carrier-protein]:NADP+ oxidoreductase (reversible), encoded by SAMN02745208_02251.
- (3R)-3-Hydroxypalmitoyl-ACP [cytoplasm] + NADP [cytoplasm] + 0.0218491 prot-A0A8B4BW44 [unknownCompartment3] => 3-Oxohexadecanoyl-ACP [cytoplasm] + H+ [cytoplasm] + NADPH [cytoplasm]. (3R)-3-Hydroxypalmitoyl-[acyl-carrier-protein]:NADP+ oxidoreductase, encoded by SAMN02745208_02251.
- 3-Oxohexadecanoyl-ACP [cytoplasm] + H+ [cytoplasm] + NADPH [cytoplasm] + 0.0221634 prot-A0A8B4C137 [unknownCompartment3] => (3R)-3-Hydroxypalmitoyl-ACP [cytoplasm] + NADP [cytoplasm]. (3R)-3-Hydroxypalmitoyl-[acyl-carrier-protein]:NADP+ oxidoreductase (reversible), encoded by SAMN02745208_02970.
- (3R)-3-Hydroxypalmitoyl-ACP [cytoplasm] + NADP [cytoplasm] + 0.0221634 prot-A0A8B4C137 [unknownCompartment3] => 3-Oxohexadecanoyl-ACP [cytoplasm] + H+ [cytoplasm] + NADPH [cytoplasm]. (3R)-3-Hydroxypalmitoyl-[acyl-carrier-protein]:NADP+ oxidoreductase, encoded by SAMN02745208_02970.
- 3-Oxohexadecanoyl-ACP [cytoplasm] + H+ [cytoplasm] + NADPH [cytoplasm] + 0.0226622 prot-A0A8B4BTS2 [unknownCompartment3] => (3R)-3-Hydroxypalmitoyl-ACP [cytoplasm] + NADP [cytoplasm]. (3R)-3-Hydroxypalmitoyl-[acyl-carrier-protein]:NADP+ oxidoreductase (reversible), encoded by SAMN02745208_00448.
- (3R)-3-Hydroxypalmitoyl-ACP [cytoplasm] + NADP [cytoplasm] + 0.0226622 prot-A0A8B4BTS2 [unknownCompartment3] => 3-Oxohexadecanoyl-ACP [cytoplasm] + H+ [cytoplasm] + NADPH [cytoplasm]. (3R)-3-Hydroxypalmitoyl-[acyl-carrier-protein]:NADP+ oxidoreductase, encoded by SAMN02745208_00448.
- (3R)-3-Hydroxypalmitoyl-ACP [cytoplasm] + 0.0897635 prot-A0A8B4BUY0 [unknownCompartment3] => H2O [cytoplasm] + trans-Hexadec-2-enoyl-ACP [cytoplasm]. (3R)-3-hydroxypalmitoyl-[acyl-carrier-protein] hydro-lyase, encoded by SAMN02745208_02022.
- H+ [cytoplasm] + NADH [cytoplasm] + trans-Hexadec-2-enoyl-ACP [cytoplasm] + 0.0604924 prot-A0A8B4BSM3 [unknownCompartment3] => Hexadecanoyl-ACP [cytoplasm] + NAD [cytoplasm]. hexadecanoyl-[acp]:NAD+ trans-2-oxidoreductase (reversible), encoded by SAMN02745208_00847.
- Hexadecanoyl-ACP [cytoplasm] + NAD [cytoplasm] + 0.0604924 prot-A0A8B4BSM3 [unknownCompartment3] => H+ [cytoplasm] + NADH [cytoplasm] + trans-Hexadec-2-enoyl-ACP [cytoplasm]. hexadecanoyl-[acp]:NAD+ trans-2-oxidoreductase, encoded by SAMN02745208_00847.
- Hexadecanoyl-ACP [cytoplasm] + Malonyl-ACP [cytoplasm] + 417.529 prot-A0A8B4BZY5 [unknownCompartment3] => 3-Oxostearoyl-ACP [cytoplasm] + ACP [cytoplasm] + CO2 [cytoplasm]. R0177, encoded by SAMN02745208_03068.
- 3-Oxostearoyl-ACP [cytoplasm] + H+ [cytoplasm] + NADPH [cytoplasm] + 0.0210924 prot-A0A8B4BUJ7 [unknownCompartment3] => (R)-3-Hydroxyoctadecanoyl-ACP [cytoplasm] + NADP [cytoplasm]. R0178, encoded by SAMN02745208_01890.
- (R)-3-Hydroxyoctadecanoyl-ACP [cytoplasm] + NADP [cytoplasm] + 0.0210924 prot-A0A8B4BUJ7 [unknownCompartment3] => 3-Oxostearoyl-ACP [cytoplasm] + H+ [cytoplasm] + NADPH [cytoplasm]. R0178 (reversible), encoded by SAMN02745208_01890.
- 3-Oxostearoyl-ACP [cytoplasm] + H+ [cytoplasm] + NADPH [cytoplasm] + 0.0206927 prot-A0A8B4BQ30 [unknownCompartment3] => (R)-3-Hydroxyoctadecanoyl-ACP [cytoplasm] + NADP [cytoplasm]. R0178, encoded by SAMN02745208_00064.
- (R)-3-Hydroxyoctadecanoyl-ACP [cytoplasm] + NADP [cytoplasm] + 0.0206927 prot-A0A8B4BQ30 [unknownCompartment3] => 3-Oxostearoyl-ACP [cytoplasm] + H+ [cytoplasm] + NADPH [cytoplasm]. R0178 (reversible), encoded by SAMN02745208_00064.
- 3-Oxostearoyl-ACP [cytoplasm] + H+ [cytoplasm] + NADPH [cytoplasm] + 0.0218491 prot-A0A8B4BW44 [unknownCompartment3] => (R)-3-Hydroxyoctadecanoyl-ACP [cytoplasm] + NADP [cytoplasm]. R0178, encoded by SAMN02745208_02251.
- (R)-3-Hydroxyoctadecanoyl-ACP [cytoplasm] + NADP [cytoplasm] + 0.0218491 prot-A0A8B4BW44 [unknownCompartment3] => 3-Oxostearoyl-ACP [cytoplasm] + H+ [cytoplasm] + NADPH [cytoplasm]. R0178 (reversible), encoded by SAMN02745208_02251.
- 3-Oxostearoyl-ACP [cytoplasm] + H+ [cytoplasm] + NADPH [cytoplasm] + 0.0221634 prot-A0A8B4C137 [unknownCompartment3] => (R)-3-Hydroxyoctadecanoyl-ACP [cytoplasm] + NADP [cytoplasm]. R0178, encoded by SAMN02745208_02970.
- (R)-3-Hydroxyoctadecanoyl-ACP [cytoplasm] + NADP [cytoplasm] + 0.0221634 prot-A0A8B4C137 [unknownCompartment3] => 3-Oxostearoyl-ACP [cytoplasm] + H+ [cytoplasm] + NADPH [cytoplasm]. R0178 (reversible), encoded by SAMN02745208_02970.
- 3-Oxostearoyl-ACP [cytoplasm] + H+ [cytoplasm] + NADPH [cytoplasm] + 0.0226622 prot-A0A8B4BTS2 [unknownCompartment3] => (R)-3-Hydroxyoctadecanoyl-ACP [cytoplasm] + NADP [cytoplasm]. R0178, encoded by SAMN02745208_00448.
- (R)-3-Hydroxyoctadecanoyl-ACP [cytoplasm] + NADP [cytoplasm] + 0.0226622 prot-A0A8B4BTS2 [unknownCompartment3] => 3-Oxostearoyl-ACP [cytoplasm] + H+ [cytoplasm] + NADPH [cytoplasm]. R0178 (reversible), encoded by SAMN02745208_00448.
- (R)-3-Hydroxyoctadecanoyl-ACP [cytoplasm] + 0.0897635 prot-A0A8B4BUY0 [unknownCompartment3] => (2E)-Octadecenoyl-ACP [cytoplasm] + H2O [cytoplasm]. R0179, encoded by SAMN02745208_02022.
- (2E)-Octadecenoyl-ACP [cytoplasm] + H+ [cytoplasm] + NADH [cytoplasm] + 0.0604924 prot-A0A8B4BSM3 [unknownCompartment3] => NAD [cytoplasm] + Octadecanoyl-ACP [cytoplasm]. octadecanoyl-[acp]:NAD+ trans-2-oxidoreductase, encoded by SAMN02745208_00847.
- NAD [cytoplasm] + Octadecanoyl-ACP [cytoplasm] + 0.0604924 prot-A0A8B4BSM3 [unknownCompartment3] => (2E)-Octadecenoyl-ACP [cytoplasm] + H+ [cytoplasm] + NADH [cytoplasm]. octadecanoyl-[acp]:NAD+ trans-2-oxidoreductase (reversible), encoded by SAMN02745208_00847.
- 0.57 (2E)-Octadecenoyl-ACP [cytoplasm] + Glycerol-3-phosphate [cytoplasm] + 0.321 Hexadecanoyl-ACP [cytoplasm] + 0.0116 Octadecanoyl-ACP [cytoplasm] + 0.0974 Tetradecanoyl-ACP [cytoplasm] + 66.8815 prot-A0A8B4BQF3 [unknownCompartment3] => 1-Acyl-sn-glycerol-3-phosphate [cytoplasm] + ACP [cytoplasm]. acyl-ACP:sn-glycerol-3-phosphate 1-O-acyltransferase, encoded by SAMN02745208_00267.
- 1-Acyl-sn-glycerol-3-phosphate [cytoplasm] + 2-3-Dehydroacyl-CoA [cytoplasm] + 0.127354 prot-A0A8B4BQF3 [unknownCompartment3] => CoA [cytoplasm] + Phosphatidate [cytoplasm]. 2,3-Dehydroacyl-CoA:1-acyl-sn-glycerol-3-phosphate 2-O-acyltransferase, encoded by SAMN02745208_00267.
- 1.14 (2E)-Octadecenoyl-ACP [cytoplasm] + 1-Acyl-sn-glycerol-3-phosphate [cytoplasm] + 0.642 Hexadecanoyl-ACP [cytoplasm] + 0.0232 Octadecanoyl-ACP [cytoplasm] + 0.1948 Tetradecanoyl-ACP [cytoplasm] + 0.127354 prot-A0A8B4BQF3 [unknownCompartment3] => 2 ACP [cytoplasm] + Phosphatidate [cytoplasm]. acyl-ACP:1-acyl-sn-glycerol-3-phosphate 2-O-acyltransferase, encoded by SAMN02745208_00267.
- 3-Oxooctanoyl-ACP [cytoplasm] + ACP [cytoplasm] + CO2 [cytoplasm] + 0.0221184 prot-A0A8B4BXH0 [unknownCompartment3] => Hexanoyl-ACP [cytoplasm] + Malonyl-ACP [cytoplasm]. hexanoyl-[acyl-carrier protein]:malonyl-[acyl-carrier-protein] C-acyltransferase (decarboxylating) (reversible), encoded by SAMN02745208_02726.
- Hexanoyl-ACP [cytoplasm] + Malonyl-ACP [cytoplasm] + 420.249 prot-A0A8B4BXH0 [unknownCompartment3] => 3-Oxooctanoyl-ACP [cytoplasm] + ACP [cytoplasm] + CO2 [cytoplasm]. hexanoyl-[acyl-carrier protein]:malonyl-[acyl-carrier-protein] C-acyltransferase (decarboxylating), encoded by SAMN02745208_02726.
- Hexanoyl-ACP [cytoplasm] + Malonyl-ACP [cytoplasm] + 25.7624 prot-A0A8B4BZY5 [unknownCompartment3] => 3-Oxooctanoyl-ACP [cytoplasm] + ACP [cytoplasm] + CO2 [cytoplasm]. hexanoyl-[acyl-carrier protein]:malonyl-[acyl-carrier-protein] C-acyltransferase (decarboxylating), encoded by SAMN02745208_03068.
- Hexanoyl-ACP [cytoplasm] + Malonyl-ACP [cytoplasm] + 25.9303 prot-A0A8B4BXH0 [unknownCompartment3] => 3-Oxooctanoyl-ACP [cytoplasm] + ACP [cytoplasm] + CO2 [cytoplasm]. hexanoyl-[acyl-carrier protein]:malonyl-[acyl-carrier-protein] C-acyltransferase (decarboxylating), encoded by SAMN02745208_02726.
- Dodecanoyl-ACP [cytoplasm] + Malonyl-ACP [cytoplasm] + 420.249 prot-A0A8B4BXH0 [unknownCompartment3] => 3-Oxotetradecanoyl-ACP [cytoplasm] + ACP [cytoplasm] + CO2 [cytoplasm]. dodecanoyl-[acyl-carrier-protein]:malonyl-[acyl-carrier-protein] C-acyltransferase (decarboxylating), encoded by SAMN02745208_02726.
- Butyryl-ACP [cytoplasm] + Malonyl-ACP [cytoplasm] + 41.7529 prot-A0A8B4BZY5 [unknownCompartment3] => 3-Oxohexanoyl-ACP [cytoplasm] + ACP [cytoplasm] + CO2 [cytoplasm]. butyryl-[acyl-carrier protein]:malonyl-[acyl-carrier-protein] C-acyltransferase (decarboxylating), encoded by SAMN02745208_03068.
- 3-Oxohexanoyl-ACP [cytoplasm] + H+ [cytoplasm] + NADPH [cytoplasm] + 0.0210924 prot-A0A8B4BUJ7 [unknownCompartment3] => D-3-Hydroxyhexanoyl-ACP [cytoplasm] + NADP [cytoplasm]. (3R)-3-Hydroxyhexanoyl-[acyl-carrier-protein]:NADP+ oxidoreductase (reversible), encoded by SAMN02745208_01890.
- D-3-Hydroxyhexanoyl-ACP [cytoplasm] + NADP [cytoplasm] + 0.0210924 prot-A0A8B4BUJ7 [unknownCompartment3] => 3-Oxohexanoyl-ACP [cytoplasm] + H+ [cytoplasm] + NADPH [cytoplasm]. (3R)-3-Hydroxyhexanoyl-[acyl-carrier-protein]:NADP+ oxidoreductase, encoded by SAMN02745208_01890.
- 3-Oxohexanoyl-ACP [cytoplasm] + H+ [cytoplasm] + NADPH [cytoplasm] + 0.0206927 prot-A0A8B4BQ30 [unknownCompartment3] => D-3-Hydroxyhexanoyl-ACP [cytoplasm] + NADP [cytoplasm]. (3R)-3-Hydroxyhexanoyl-[acyl-carrier-protein]:NADP+ oxidoreductase (reversible), encoded by SAMN02745208_00064.
- D-3-Hydroxyhexanoyl-ACP [cytoplasm] + NADP [cytoplasm] + 0.0206927 prot-A0A8B4BQ30 [unknownCompartment3] => 3-Oxohexanoyl-ACP [cytoplasm] + H+ [cytoplasm] + NADPH [cytoplasm]. (3R)-3-Hydroxyhexanoyl-[acyl-carrier-protein]:NADP+ oxidoreductase, encoded by SAMN02745208_00064.
- 3-Oxohexanoyl-ACP [cytoplasm] + H+ [cytoplasm] + NADPH [cytoplasm] + 0.0218491 prot-A0A8B4BW44 [unknownCompartment3] => D-3-Hydroxyhexanoyl-ACP [cytoplasm] + NADP [cytoplasm]. (3R)-3-Hydroxyhexanoyl-[acyl-carrier-protein]:NADP+ oxidoreductase (reversible), encoded by SAMN02745208_02251.
- D-3-Hydroxyhexanoyl-ACP [cytoplasm] + NADP [cytoplasm] + 0.0218491 prot-A0A8B4BW44 [unknownCompartment3] => 3-Oxohexanoyl-ACP [cytoplasm] + H+ [cytoplasm] + NADPH [cytoplasm]. (3R)-3-Hydroxyhexanoyl-[acyl-carrier-protein]:NADP+ oxidoreductase, encoded by SAMN02745208_02251.
- 3-Oxohexanoyl-ACP [cytoplasm] + H+ [cytoplasm] + NADPH [cytoplasm] + 0.0221634 prot-A0A8B4C137 [unknownCompartment3] => D-3-Hydroxyhexanoyl-ACP [cytoplasm] + NADP [cytoplasm]. (3R)-3-Hydroxyhexanoyl-[acyl-carrier-protein]:NADP+ oxidoreductase (reversible), encoded by SAMN02745208_02970.
- D-3-Hydroxyhexanoyl-ACP [cytoplasm] + NADP [cytoplasm] + 0.0221634 prot-A0A8B4C137 [unknownCompartment3] => 3-Oxohexanoyl-ACP [cytoplasm] + H+ [cytoplasm] + NADPH [cytoplasm]. (3R)-3-Hydroxyhexanoyl-[acyl-carrier-protein]:NADP+ oxidoreductase, encoded by SAMN02745208_02970.
- 3-Oxohexanoyl-ACP [cytoplasm] + H+ [cytoplasm] + NADPH [cytoplasm] + 0.0226622 prot-A0A8B4BTS2 [unknownCompartment3] => D-3-Hydroxyhexanoyl-ACP [cytoplasm] + NADP [cytoplasm]. (3R)-3-Hydroxyhexanoyl-[acyl-carrier-protein]:NADP+ oxidoreductase (reversible), encoded by SAMN02745208_00448.
- D-3-Hydroxyhexanoyl-ACP [cytoplasm] + NADP [cytoplasm] + 0.0226622 prot-A0A8B4BTS2 [unknownCompartment3] => 3-Oxohexanoyl-ACP [cytoplasm] + H+ [cytoplasm] + NADPH [cytoplasm]. (3R)-3-Hydroxyhexanoyl-[acyl-carrier-protein]:NADP+ oxidoreductase, encoded by SAMN02745208_00448.
- D-3-Hydroxyhexanoyl-ACP [cytoplasm] + 0.0897635 prot-A0A8B4BUY0 [unknownCompartment3] => H2O [cytoplasm] + trans-Hex-2-enoyl-ACP [cytoplasm]. (3R)-3-Hydroxybutanoyl-[acyl-carrier-protein] hydro-lyase, encoded by SAMN02745208_02022.
- Butyryl-ACP [cytoplasm] + Malonyl-ACP [cytoplasm] + 420.249 prot-A0A8B4BXH0 [unknownCompartment3] => 3-Oxohexanoyl-ACP [cytoplasm] + ACP [cytoplasm] + CO2 [cytoplasm]. butyryl-[acyl-carrier protein]:malonyl-[acyl-carrier-protein] C-acyltransferase (decarboxylating), encoded by SAMN02745208_02726.
- Malonyl-ACP [cytoplasm] + Octanoyl-ACP [cytoplasm] + 420.249 prot-A0A8B4BXH0 [unknownCompartment3] => 3-Oxodecanoyl-ACP [cytoplasm] + ACP [cytoplasm] + CO2 [cytoplasm]. Octanoyl-[acyl-carrier protein]:malonyl-[acyl-carrier-protein] C-acyltransferase (decarboxylating), encoded by SAMN02745208_02726.
- Decanoyl-ACP [cytoplasm] + Malonyl-ACP [cytoplasm] + 420.249 prot-A0A8B4BXH0 [unknownCompartment3] => 3-Oxododecanoyl-ACP [cytoplasm] + ACP [cytoplasm] + CO2 [cytoplasm]. Decanoyl-[acyl-carrier protein]:malonyl-[acyl-carrier-protein] C-acyltransferase (decarboxylating), encoded by SAMN02745208_02726.
- Malonyl-ACP [cytoplasm] + Tetradecanoyl-ACP [cytoplasm] + 420.249 prot-A0A8B4BXH0 [unknownCompartment3] => 3-Oxohexadecanoyl-ACP [cytoplasm] + ACP [cytoplasm] + CO2 [cytoplasm]. Tetradecanoyl-[acyl-carrier protein]:malonyl-[acyl-carrier-protein] C-acyltransferase (decarboxylating), encoded by SAMN02745208_02726.
- Hexadecanoyl-ACP [cytoplasm] + Malonyl-ACP [cytoplasm] + 420.249 prot-A0A8B4BXH0 [unknownCompartment3] => 3-Oxostearoyl-ACP [cytoplasm] + ACP [cytoplasm] + CO2 [cytoplasm]. R0177, encoded by SAMN02745208_02726.
- Acetyl-CoA [cytoplasm] + Malonyl-ACP [cytoplasm] + 2.1447 prot-A0A8B4BWV6 [unknownCompartment3] => Acetoacetyl-ACP [cytoplasm] + CO2 [cytoplasm] + CoA [cytoplasm]. acetyl-CoA:malonyl-[acyl-carrier protein] C-acetyltransferase (decarboxylating), encoded by SAMN02745208_02725.
- Acetoacetyl-ACP [cytoplasm] + H+ [cytoplasm] + NADPH [cytoplasm] + 0.0210924 prot-A0A8B4BUJ7 [unknownCompartment3] => (3R)-3-Hydroxybutanoyl-ACP [cytoplasm] + NADP [cytoplasm]. (3R)-3-Hydroxybutanoyl-[acyl-carrier protein]:NADP+ oxidoreductase (reversible), encoded by SAMN02745208_01890.
- (3R)-3-Hydroxybutanoyl-ACP [cytoplasm] + 0.0897635 prot-A0A8B4BUY0 [unknownCompartment3] => But-2-enoyl-ACP [cytoplasm] + H2O [cytoplasm]. (3R)-3-Hydroxybutanoyl-[acyl-carrier-protein] hydro-lyase, encoded by SAMN02745208_02022.
- But-2-enoyl-ACP [cytoplasm] + H+ [cytoplasm] + NADH [cytoplasm] + 0.0864272 prot-A0A8B4BSM3 [unknownCompartment3] => Butyryl-ACP [cytoplasm] + NAD [cytoplasm]. butyryl-[acp]:NAD+ trans-2-oxidoreductase (reversible), encoded by SAMN02745208_00847.
- Butyryl-ACP [cytoplasm] + NAD [cytoplasm] + 0.0864272 prot-A0A8B4BSM3 [unknownCompartment3] => But-2-enoyl-ACP [cytoplasm] + H+ [cytoplasm] + NADH [cytoplasm]. butyryl-[acp]:NAD+ trans-2-oxidoreductase, encoded by SAMN02745208_00847.
- (3R)-3-Hydroxybutanoyl-ACP [cytoplasm] + NADP [cytoplasm] + 0.0210924 prot-A0A8B4BUJ7 [unknownCompartment3] => Acetoacetyl-ACP [cytoplasm] + H+ [cytoplasm] + NADPH [cytoplasm]. (3R)-3-Hydroxybutanoyl-[acyl-carrier protein]:NADP+ oxidoreductase, encoded by SAMN02745208_01890.
- Acetoacetyl-ACP [cytoplasm] + H+ [cytoplasm] + NADPH [cytoplasm] + 0.0206927 prot-A0A8B4BQ30 [unknownCompartment3] => (3R)-3-Hydroxybutanoyl-ACP [cytoplasm] + NADP [cytoplasm]. (3R)-3-Hydroxybutanoyl-[acyl-carrier protein]:NADP+ oxidoreductase (reversible), encoded by SAMN02745208_00064.
- (3R)-3-Hydroxybutanoyl-ACP [cytoplasm] + NADP [cytoplasm] + 0.0206927 prot-A0A8B4BQ30 [unknownCompartment3] => Acetoacetyl-ACP [cytoplasm] + H+ [cytoplasm] + NADPH [cytoplasm]. (3R)-3-Hydroxybutanoyl-[acyl-carrier protein]:NADP+ oxidoreductase, encoded by SAMN02745208_00064.
- Acetoacetyl-ACP [cytoplasm] + H+ [cytoplasm] + NADPH [cytoplasm] + 0.0218491 prot-A0A8B4BW44 [unknownCompartment3] => (3R)-3-Hydroxybutanoyl-ACP [cytoplasm] + NADP [cytoplasm]. (3R)-3-Hydroxybutanoyl-[acyl-carrier protein]:NADP+ oxidoreductase (reversible), encoded by SAMN02745208_02251.
- (3R)-3-Hydroxybutanoyl-ACP [cytoplasm] + NADP [cytoplasm] + 0.0218491 prot-A0A8B4BW44 [unknownCompartment3] => Acetoacetyl-ACP [cytoplasm] + H+ [cytoplasm] + NADPH [cytoplasm]. (3R)-3-Hydroxybutanoyl-[acyl-carrier protein]:NADP+ oxidoreductase, encoded by SAMN02745208_02251.
- Acetoacetyl-ACP [cytoplasm] + H+ [cytoplasm] + NADPH [cytoplasm] + 0.0221634 prot-A0A8B4C137 [unknownCompartment3] => (3R)-3-Hydroxybutanoyl-ACP [cytoplasm] + NADP [cytoplasm]. (3R)-3-Hydroxybutanoyl-[acyl-carrier protein]:NADP+ oxidoreductase (reversible), encoded by SAMN02745208_02970.
- (3R)-3-Hydroxybutanoyl-ACP [cytoplasm] + NADP [cytoplasm] + 0.0221634 prot-A0A8B4C137 [unknownCompartment3] => Acetoacetyl-ACP [cytoplasm] + H+ [cytoplasm] + NADPH [cytoplasm]. (3R)-3-Hydroxybutanoyl-[acyl-carrier protein]:NADP+ oxidoreductase, encoded by SAMN02745208_02970.
- Acetoacetyl-ACP [cytoplasm] + H+ [cytoplasm] + NADPH [cytoplasm] + 0.0226622 prot-A0A8B4BTS2 [unknownCompartment3] => (3R)-3-Hydroxybutanoyl-ACP [cytoplasm] + NADP [cytoplasm]. (3R)-3-Hydroxybutanoyl-[acyl-carrier protein]:NADP+ oxidoreductase (reversible), encoded by SAMN02745208_00448.
- (3R)-3-Hydroxybutanoyl-ACP [cytoplasm] + NADP [cytoplasm] + 0.0226622 prot-A0A8B4BTS2 [unknownCompartment3] => Acetoacetyl-ACP [cytoplasm] + H+ [cytoplasm] + NADPH [cytoplasm]. (3R)-3-Hydroxybutanoyl-[acyl-carrier protein]:NADP+ oxidoreductase, encoded by SAMN02745208_00448.
- Malonyl-ACP [cytoplasm] + Malonyl-ACP-methyl-ester [cytoplasm] + 417.529 prot-A0A8B4BZY5 [unknownCompartment3] => 3-Ketoglutaryl-ACP-methyl-ester [cytoplasm] + ACP [cytoplasm] + CO2 [cytoplasm]. malonyl-[acyl-carrier protein]-methyl-ester:malonyl-[acyl-carrier protein]  C-acyltransferase, encoded by SAMN02745208_03068.
- 3-Ketoglutaryl-ACP-methyl-ester [cytoplasm] + H+ [cytoplasm] + NADPH [cytoplasm] + 0.0210924 prot-A0A8B4BUJ7 [unknownCompartment3] => 3-Hydroxyglutaryl-ACP-methyl-ester [cytoplasm] + NADP [cytoplasm]. 3-hydroxyglutaryl-[acp]-methyl-ester:NADP+ oxidoreductase, encoded by SAMN02745208_01890.
- 3-Hydroxyglutaryl-ACP-methyl-ester [cytoplasm] + NADP [cytoplasm] + 0.0210924 prot-A0A8B4BUJ7 [unknownCompartment3] => 3-Ketoglutaryl-ACP-methyl-ester [cytoplasm] + H+ [cytoplasm] + NADPH [cytoplasm]. 3-hydroxyglutaryl-[acp]-methyl-ester:NADP+ oxidoreductase  (reversible), encoded by SAMN02745208_01890.
- 3-Ketoglutaryl-ACP-methyl-ester [cytoplasm] + H+ [cytoplasm] + NADPH [cytoplasm] + 0.0206927 prot-A0A8B4BQ30 [unknownCompartment3] => 3-Hydroxyglutaryl-ACP-methyl-ester [cytoplasm] + NADP [cytoplasm]. 3-hydroxyglutaryl-[acp]-methyl-ester:NADP+ oxidoreductase, encoded by SAMN02745208_00064.
- 3-Hydroxyglutaryl-ACP-methyl-ester [cytoplasm] + NADP [cytoplasm] + 0.0206927 prot-A0A8B4BQ30 [unknownCompartment3] => 3-Ketoglutaryl-ACP-methyl-ester [cytoplasm] + H+ [cytoplasm] + NADPH [cytoplasm]. 3-hydroxyglutaryl-[acp]-methyl-ester:NADP+ oxidoreductase  (reversible), encoded by SAMN02745208_00064.
- 3-Ketoglutaryl-ACP-methyl-ester [cytoplasm] + H+ [cytoplasm] + NADPH [cytoplasm] + 0.0218491 prot-A0A8B4BW44 [unknownCompartment3] => 3-Hydroxyglutaryl-ACP-methyl-ester [cytoplasm] + NADP [cytoplasm]. 3-hydroxyglutaryl-[acp]-methyl-ester:NADP+ oxidoreductase, encoded by SAMN02745208_02251.
- 3-Hydroxyglutaryl-ACP-methyl-ester [cytoplasm] + NADP [cytoplasm] + 0.0218491 prot-A0A8B4BW44 [unknownCompartment3] => 3-Ketoglutaryl-ACP-methyl-ester [cytoplasm] + H+ [cytoplasm] + NADPH [cytoplasm]. 3-hydroxyglutaryl-[acp]-methyl-ester:NADP+ oxidoreductase  (reversible), encoded by SAMN02745208_02251.
- 3-Ketoglutaryl-ACP-methyl-ester [cytoplasm] + H+ [cytoplasm] + NADPH [cytoplasm] + 0.0221634 prot-A0A8B4C137 [unknownCompartment3] => 3-Hydroxyglutaryl-ACP-methyl-ester [cytoplasm] + NADP [cytoplasm]. 3-hydroxyglutaryl-[acp]-methyl-ester:NADP+ oxidoreductase, encoded by SAMN02745208_02970.
- 3-Hydroxyglutaryl-ACP-methyl-ester [cytoplasm] + NADP [cytoplasm] + 0.0221634 prot-A0A8B4C137 [unknownCompartment3] => 3-Ketoglutaryl-ACP-methyl-ester [cytoplasm] + H+ [cytoplasm] + NADPH [cytoplasm]. 3-hydroxyglutaryl-[acp]-methyl-ester:NADP+ oxidoreductase  (reversible), encoded by SAMN02745208_02970.
- 3-Ketoglutaryl-ACP-methyl-ester [cytoplasm] + H+ [cytoplasm] + NADPH [cytoplasm] + 0.0226622 prot-A0A8B4BTS2 [unknownCompartment3] => 3-Hydroxyglutaryl-ACP-methyl-ester [cytoplasm] + NADP [cytoplasm]. 3-hydroxyglutaryl-[acp]-methyl-ester:NADP+ oxidoreductase, encoded by SAMN02745208_00448.
- 3-Hydroxyglutaryl-ACP-methyl-ester [cytoplasm] + NADP [cytoplasm] + 0.0226622 prot-A0A8B4BTS2 [unknownCompartment3] => 3-Ketoglutaryl-ACP-methyl-ester [cytoplasm] + H+ [cytoplasm] + NADPH [cytoplasm]. 3-hydroxyglutaryl-[acp]-methyl-ester:NADP+ oxidoreductase  (reversible), encoded by SAMN02745208_00448.
- 3-Hydroxyglutaryl-ACP-methyl-ester [cytoplasm] + 0.0897635 prot-A0A8B4BUY0 [unknownCompartment3] => Enoylglutaryl-ACP-methyl-ester [cytoplasm] + H2O [cytoplasm]. 3-hydroxyglutaryl-[acp]-methyl-ester hydro-lyase, encoded by SAMN02745208_02022.
- Enoylglutaryl-ACP-methyl-ester [cytoplasm] + H2O [cytoplasm] + 0.0897635 prot-A0A8B4BUY0 [unknownCompartment3] => 3-Hydroxyglutaryl-ACP-methyl-ester [cytoplasm]. 3-hydroxyglutaryl-[acp]-methyl-ester hydro-lyase (reversible), encoded by SAMN02745208_02022.
- Enoylglutaryl-ACP-methyl-ester [cytoplasm] + H+ [cytoplasm] + NADPH [cytoplasm] + 0.0604924 prot-A0A8B4BSM3 [unknownCompartment3] => Glutaryl-ACP-methyl-ester [cytoplasm] + NADP [cytoplasm]. glutaryl-[acp]-methyl-ester:NADP+ oxidoreductase, encoded by SAMN02745208_00847.
- Glutaryl-ACP-methyl-ester [cytoplasm] + NADP [cytoplasm] + 0.0604924 prot-A0A8B4BSM3 [unknownCompartment3] => Enoylglutaryl-ACP-methyl-ester [cytoplasm] + H+ [cytoplasm] + NADPH [cytoplasm]. glutaryl-[acp]-methyl-ester:NADP+ oxidoreductase (reversible), encoded by SAMN02745208_00847.
- Glutaryl-ACP-methyl-ester [cytoplasm] + Malonyl-ACP [cytoplasm] + 417.529 prot-A0A8B4BZY5 [unknownCompartment3] => 3-Ketopimeloyl-ACP-methyl-ester [cytoplasm] + ACP [cytoplasm] + CO2 [cytoplasm]. glutaryl-[acp]-methyl-ester:malonyl-[acyl-carrier protein] C-acyltransferase (decarboxylating), encoded by SAMN02745208_03068.
- 3-Ketopimeloyl-ACP-methyl-ester [cytoplasm] + H+ [cytoplasm] + NADPH [cytoplasm] + 0.0210924 prot-A0A8B4BUJ7 [unknownCompartment3] => 3-Hydroxypimeloyl-ACP-methyl-ester [cytoplasm] + NADP [cytoplasm]. 3-hydroxypimeloyl-[acp]-methyl-ester:NADP+ oxidoreductase, encoded by SAMN02745208_01890.
- 3-Hydroxypimeloyl-ACP-methyl-ester [cytoplasm] + NADP [cytoplasm] + 0.0210924 prot-A0A8B4BUJ7 [unknownCompartment3] => 3-Ketopimeloyl-ACP-methyl-ester [cytoplasm] + H+ [cytoplasm] + NADPH [cytoplasm]. 3-hydroxypimeloyl-[acp]-methyl-ester:NADP+ oxidoreductase  (reversible), encoded by SAMN02745208_01890.
- 3-Ketopimeloyl-ACP-methyl-ester [cytoplasm] + H+ [cytoplasm] + NADPH [cytoplasm] + 0.0206927 prot-A0A8B4BQ30 [unknownCompartment3] => 3-Hydroxypimeloyl-ACP-methyl-ester [cytoplasm] + NADP [cytoplasm]. 3-hydroxypimeloyl-[acp]-methyl-ester:NADP+ oxidoreductase, encoded by SAMN02745208_00064.
- 3-Hydroxypimeloyl-ACP-methyl-ester [cytoplasm] + NADP [cytoplasm] + 0.0206927 prot-A0A8B4BQ30 [unknownCompartment3] => 3-Ketopimeloyl-ACP-methyl-ester [cytoplasm] + H+ [cytoplasm] + NADPH [cytoplasm]. 3-hydroxypimeloyl-[acp]-methyl-ester:NADP+ oxidoreductase  (reversible), encoded by SAMN02745208_00064.
- 3-Ketopimeloyl-ACP-methyl-ester [cytoplasm] + H+ [cytoplasm] + NADPH [cytoplasm] + 0.0218491 prot-A0A8B4BW44 [unknownCompartment3] => 3-Hydroxypimeloyl-ACP-methyl-ester [cytoplasm] + NADP [cytoplasm]. 3-hydroxypimeloyl-[acp]-methyl-ester:NADP+ oxidoreductase, encoded by SAMN02745208_02251.
- 3-Hydroxypimeloyl-ACP-methyl-ester [cytoplasm] + NADP [cytoplasm] + 0.0218491 prot-A0A8B4BW44 [unknownCompartment3] => 3-Ketopimeloyl-ACP-methyl-ester [cytoplasm] + H+ [cytoplasm] + NADPH [cytoplasm]. 3-hydroxypimeloyl-[acp]-methyl-ester:NADP+ oxidoreductase  (reversible), encoded by SAMN02745208_02251.
- 3-Ketopimeloyl-ACP-methyl-ester [cytoplasm] + H+ [cytoplasm] + NADPH [cytoplasm] + 0.0221634 prot-A0A8B4C137 [unknownCompartment3] => 3-Hydroxypimeloyl-ACP-methyl-ester [cytoplasm] + NADP [cytoplasm]. 3-hydroxypimeloyl-[acp]-methyl-ester:NADP+ oxidoreductase, encoded by SAMN02745208_02970.
- 3-Hydroxypimeloyl-ACP-methyl-ester [cytoplasm] + NADP [cytoplasm] + 0.0221634 prot-A0A8B4C137 [unknownCompartment3] => 3-Ketopimeloyl-ACP-methyl-ester [cytoplasm] + H+ [cytoplasm] + NADPH [cytoplasm]. 3-hydroxypimeloyl-[acp]-methyl-ester:NADP+ oxidoreductase  (reversible), encoded by SAMN02745208_02970.
- 3-Ketopimeloyl-ACP-methyl-ester [cytoplasm] + H+ [cytoplasm] + NADPH [cytoplasm] + 0.0226622 prot-A0A8B4BTS2 [unknownCompartment3] => 3-Hydroxypimeloyl-ACP-methyl-ester [cytoplasm] + NADP [cytoplasm]. 3-hydroxypimeloyl-[acp]-methyl-ester:NADP+ oxidoreductase, encoded by SAMN02745208_00448.
- 3-Hydroxypimeloyl-ACP-methyl-ester [cytoplasm] + NADP [cytoplasm] + 0.0226622 prot-A0A8B4BTS2 [unknownCompartment3] => 3-Ketopimeloyl-ACP-methyl-ester [cytoplasm] + H+ [cytoplasm] + NADPH [cytoplasm]. 3-hydroxypimeloyl-[acp]-methyl-ester:NADP+ oxidoreductase  (reversible), encoded by SAMN02745208_00448.
- 3-Hydroxypimeloyl-ACP-methyl-ester [cytoplasm] + 0.0897635 prot-A0A8B4BUY0 [unknownCompartment3] => Enoylpimeloyl-ACP-methyl-ester [cytoplasm] + H2O [cytoplasm]. 3-hydroxypimeloyl-[acp]-methyl-ester hydro-lyase, encoded by SAMN02745208_02022.
- Enoylpimeloyl-ACP-methyl-ester [cytoplasm] + H2O [cytoplasm] + 0.0897635 prot-A0A8B4BUY0 [unknownCompartment3] => 3-Hydroxypimeloyl-ACP-methyl-ester [cytoplasm]. 3-hydroxypimeloyl-[acp]-methyl-ester hydro-lyase  (reversible), encoded by SAMN02745208_02022.
- Enoylpimeloyl-ACP-methyl-ester [cytoplasm] + H+ [cytoplasm] + NADPH [cytoplasm] + 0.0604924 prot-A0A8B4BSM3 [unknownCompartment3] => NADP [cytoplasm] + Pimeloyl-ACP-methyl-ester [cytoplasm]. pimelyl-[acyl-carrier protein]-methyl-ester:NADP+ oxidoreductase, encoded by SAMN02745208_00847.
- NADP [cytoplasm] + Pimeloyl-ACP-methyl-ester [cytoplasm] + 0.0604924 prot-A0A8B4BSM3 [unknownCompartment3] => Enoylpimeloyl-ACP-methyl-ester [cytoplasm] + H+ [cytoplasm] + NADPH [cytoplasm]. pimelyl-[acyl-carrier protein]-methyl-ester:NADP+ oxidoreductase (reversible), encoded by SAMN02745208_00847.
- Glutaryl-ACP-methyl-ester [cytoplasm] + Malonyl-ACP [cytoplasm] + 420.249 prot-A0A8B4BXH0 [unknownCompartment3] => 3-Ketopimeloyl-ACP-methyl-ester [cytoplasm] + ACP [cytoplasm] + CO2 [cytoplasm]. glutaryl-[acp]-methyl-ester:malonyl-[acyl-carrier protein] C-acyltransferase (decarboxylating), encoded by SAMN02745208_02726.
- Malonyl-ACP [cytoplasm] + Malonyl-ACP-methyl-ester [cytoplasm] + 420.249 prot-A0A8B4BXH0 [unknownCompartment3] => 3-Ketoglutaryl-ACP-methyl-ester [cytoplasm] + ACP [cytoplasm] + CO2 [cytoplasm]. malonyl-[acyl-carrier protein]-methyl-ester:malonyl-[acyl-carrier protein]  C-acyltransferase, encoded by SAMN02745208_02726.
- Biotin-carboxyl-carrier-protein [cytoplasm] + Malonyl-CoA [cytoplasm] + 0.331364 prot-A0A8B4BQA5 [unknownCompartment3] + 0.29586 prot-A0A8B4BT01 [unknownCompartment3] => Acetyl-CoA [cytoplasm] + Carboxybiotin-carboxyl-carrier-protein [cytoplasm] + H+ [cytoplasm]. carboxybiotin-carboxyl-carrier-protein:acetyl-CoA carboxytransferase (reversible), encoded by SAMN02745208_00149 and SAMN02745208_00150.

Subsystem: 7. Glycan biosynthesis and metabolism